One subsystem of SRR22360842_bin.8 (ParkinsonLab/Chicken_microbiome), a genome-scale metabolic model of an organism or community that the file does not name: 5 reactions and 2 genes.

- H2O + NAD + IMP <=> H+ + NADH + XMP in the cytosol. IMP:NAD+ oxidoreductase (EC 1.1.1.205, 1.2.1.14), encoded by k141_27234_1250_3.
- ATP + NH3 + XMP => 3 H+ + PPi + AMP + GMP in the cytosol. Xanthosine-5'-phosphate:ammonia ligase (AMP-forming) (EC 6.3.5.2, 6.3.4.1), encoded by k141_78987_1264_5.
- H2O + ATP + L-Glutamine + XMP => 3 H+ + PPi + AMP + L-Glutamate + GMP in the cytosol. Xanthosine-5'-phosphate:L-glutamine amido-ligase (AMP-forming) (EC 6.3.5.2, 6.3.4.1), encoded by k141_78987_1264_5.
- H2O + NAD + 6-Thioinosine 5'-monophosphate <=> H+ + NADH + 6-Thioxanthine 5'-monophosphate in the cytosol. 6-thioinosine 5'-monophosphate:NAD+ oxidoreductase (EC 1.1.1.205, 1.2.1.14), encoded by k141_27234_1250_3.
- H2O + ATP + L-Glutamine + 6-Thioxanthine 5'-monophosphate => 3 H+ + PPi + AMP + L-Glutamate + 6-Thioguanosine monophosphate in the cytosol. 6-thioxanthine 5'-monophosphate:L-glutamine amido-ligase (AMP-forming) (EC 6.3.5.2, 6.3.4.1), encoded by k141_78987_1264_5.

Subsystem: guanosine ribonucleotides de novo biosynthesis